Pathway: Styrene degradation - Sphingomonas sp. gentR
KEGG pathway spge00643
Organism: Sphingomonas sp. gentR
Projected from a reference pathway through KEGG orthologs, so not all of it need apply to this organism.
Only part of this genome's gene assignments is listed here.
Class: Metabolism > Xenobiotics biodegradation and metabolism

Reactions
4-Maleylacetoacetate <=> 4-Fumarylacetoacetate (R03181, EC 5.2.1.2). Catalysed by maleylacetoacetate isomerase: maiA (V3I01_07410).
